A KEGG organism pathway
Organism: Chlamydia trachomatis L2b/Ams4 (Prokaryotes > Bacteria > Chlamydiota > Chlamydia)
Genes are placed on KEGG's reference pathway by orthology. The organism may not use every step.

## Reactions
  4-Methyl-2-oxopentanoate + Thiamin diphosphate => 3-Methyl-1-hydroxybutyl-ThPP. 4-Methyl-2-oxopentanoate + Thiamin diphosphate <=> 3-Methyl-1-hydroxybutyl-ThPP + CO2 (R07601, EC 1.2.4.4). Catalysed by 2-oxoisovalerate dehydrogenase E1 component: L2BAMS4_00352.
  3-Methyl-1-hydroxybutyl-ThPP + Enzyme N6-(lipoyl)lysine <=> [Dihydrolipoyllysine-residue (2-methylpropanoyl)transferase] S-(3-methylbutanoyl)dihydrolipoyllysine + Thiamin diphosphate (R07602, EC 1.2.4.4). Catalysed by 2-oxoisovalerate dehydrogenase E1 component: L2BAMS4_00352.
  Enzyme N6-(dihydrolipoyl)lysine => Enzyme N6-(lipoyl)lysine. Enzyme N6-(dihydrolipoyl)lysine + NAD+ <=> Enzyme N6-(lipoyl)lysine + NADH + H+ (R07618, EC 1.8.1.4). Catalysed by dihydrolipoyl dehydrogenase: L2BAMS4_00585.
  L-Leucine <=> 4-Methyl-2-oxopentanoate. L-Leucine + H2O + NAD+ <=> 4-Methyl-2-oxopentanoate + Ammonia + NADH + H+ (R01088, EC 1.4.1.9). Catalysed by leucine dehydrogenase: L2BAMS4_00821.
  3-Methyl-2-oxobutanoic acid + Thiamin diphosphate => 2-Methyl-1-hydroxypropyl-ThPP. 3-Methyl-2-oxobutanoic acid + Thiamin diphosphate <=> 2-Methyl-1-hydroxypropyl-ThPP + CO2 (R07599, EC 1.2.4.4). Catalysed by 2-oxoisovalerate dehydrogenase E1 component: L2BAMS4_00352.
  2-Methyl-1-hydroxypropyl-ThPP + Enzyme N6-(lipoyl)lysine <=> [Dihydrolipoyllysine-residue (2-methylpropanoyl)transferase] S-(2-methylpropanoyl)dihydrolipoyllysine + Thiamin diphosphate (R07600, EC 1.2.4.4). Catalysed by 2-oxoisovalerate dehydrogenase E1 component: L2BAMS4_00352.
  (S)-3-Methyl-2-oxopentanoic acid + Thiamin diphosphate => 2-Methyl-1-hydroxybutyl-ThPP. (S)-3-Methyl-2-oxopentanoic acid + Thiamin diphosphate <=> 2-Methyl-1-hydroxybutyl-ThPP + CO2 (R07603, EC 1.2.4.4). Catalysed by 2-oxoisovalerate dehydrogenase E1 component: L2BAMS4_00352.
  Enzyme N6-(lipoyl)lysine + 2-Methyl-1-hydroxybutyl-ThPP => [Dihydrolipoyllysine-residue (2-methylpropanoyl)transferase] S-(2-methylbutanoyl)dihydrolipoyllysine + Thiamin diphosphate. 2-Methyl-1-hydroxybutyl-ThPP + Enzyme N6-(lipoyl)lysine <=> [Dihydrolipoyllysine-residue (2-methylpropanoyl)transferase] S-(2-methylbutanoyl)dihydrolipoyllysine + Thiamin diphosphate (R07604, EC 1.2.4.4). Catalysed by 2-oxoisovalerate dehydrogenase E1 component: L2BAMS4_00352.
  L-Valine <=> 3-Methyl-2-oxobutanoic acid. L-Valine + H2O + NAD+ <=> 3-Methyl-2-oxobutanoic acid + Ammonia + NADH + H+ (R01434, EC 1.4.1.9). Catalysed by leucine dehydrogenase: L2BAMS4_00821.

This pathway is Valine, leucine and isoleucine degradation - Chlamydia trachomatis L2b/Ams4.
KEGG pathway ctls00280
Class: Metabolism > Amino acid metabolism
